# 2-Oxocarboxylic acid metabolism - Morus notabilis
KEGG pathway mnt01210
Organism: Morus notabilis (Eukaryotes > Plants > Eudicots > Mulberry family)
Genes are placed on KEGG's reference pathway by orthology. The organism may not use every step.
Only part of this genome's gene assignments is listed here.
Class: Pathway map

Valine/isoleucine biosynthesis, pyruvate => valine / 2-oxobutanoate => isoleucine (module M00019, complete in this genome):
Step 1: Pyruvate => (S)-2-Acetolactate. (S)-2-Acetolactate + CO2 <=> 2 Pyruvate (R00226, EC 2.2.1.6). Catalysed by acetolactate synthase I/II/III large subunit: 21384711; acetolactate synthase I/III small subunit: 21395036, 21403265.
Step 2: (S)-2-Acetolactate <=> 3-Hydroxy-3-methyl-2-oxobutanoic acid (R05071, EC 1.1.1.86). Catalysed by ketol-acid reductoisomerase: 21388294, 21409758.
Step 3: 3-Hydroxy-3-methyl-2-oxobutanoic acid => (R)-2,3-Dihydroxy-3-methylbutanoate. (R)-2,3-Dihydroxy-3-methylbutanoate + NADP+ <=> 3-Hydroxy-3-methyl-2-oxobutanoic acid + NADPH + H+ (R04440, EC 1.1.1.86). Catalysed by ketol-acid reductoisomerase: 21388294, 21409758.
* Alternative to steps 2-3: (S)-2-Acetolactate => (R)-2,3-Dihydroxy-3-methylbutanoate. (R)-2,3-Dihydroxy-3-methylbutanoate + NADP+ <=> (S)-2-Acetolactate + NADPH + H+ (R04439, EC 1.1.1.86). Catalysed by ketol-acid reductoisomerase: 21388294, 21409758.
Step 4: (R)-2,3-Dihydroxy-3-methylbutanoate => 3-Methyl-2-oxobutanoic acid. (R)-2,3-Dihydroxy-3-methylbutanoate <=> 3-Methyl-2-oxobutanoic acid + H2O (R04441, EC 4.2.1.9). Catalysed by dihydroxy-acid dehydratase: 21400911.
Step 5: 3-Methyl-2-oxobutanoic acid <=> L-Valine. L-Valine + 2-Oxoglutarate <=> 3-Methyl-2-oxobutanoic acid + L-Glutamate (R01214, EC 2.6.1.42). Catalysed by branched-chain amino acid aminotransferase: 21385782, 21390509, 21390510, 21391165.
Step 6: New starting compound: 2-Oxobutanoate => (S)-2-Aceto-2-hydroxybutanoate. Pyruvate + 2-Oxobutanoate <=> (S)-2-Aceto-2-hydroxybutanoate + CO2 (R08648, EC 2.2.1.6). Catalysed by acetolactate synthase I/II/III large subunit: 21384711; acetolactate synthase I/III small subunit: 21395036, 21403265.
Step 7: (S)-2-Aceto-2-hydroxybutanoate <=> (R)-3-Hydroxy-3-methyl-2-oxopentanoate (R05069, EC 1.1.1.86). Catalysed by ketol-acid reductoisomerase: 21388294, 21409758.
Step 8: (R)-3-Hydroxy-3-methyl-2-oxopentanoate => (R)-2,3-Dihydroxy-3-methylpentanoate. (R)-2,3-Dihydroxy-3-methylpentanoate + NADP+ <=> (R)-3-Hydroxy-3-methyl-2-oxopentanoate + NADPH + H+ (R05068, EC 1.1.1.86). Catalysed by ketol-acid reductoisomerase: 21388294, 21409758.
Step 9: (R)-2,3-Dihydroxy-3-methylpentanoate => (S)-3-Methyl-2-oxopentanoic acid. (R)-2,3-Dihydroxy-3-methylpentanoate <=> (S)-3-Methyl-2-oxopentanoic acid + H2O (R05070, EC 4.2.1.9). Catalysed by dihydroxy-acid dehydratase: 21400911.
Step 10: (S)-3-Methyl-2-oxopentanoic acid <=> L-Isoleucine. L-Isoleucine + 2-Oxoglutarate <=> (S)-3-Methyl-2-oxopentanoic acid + L-Glutamate (R02199, EC 2.6.1.42). Catalysed by branched-chain amino acid aminotransferase: 21385782, 21390509, 21390510, 21391165.

Citrate cycle, first carbon oxidation, oxaloacetate => 2-oxoglutarate (module M00010, complete in this genome):
Step 1: Oxaloacetate + Acetyl-CoA => Citrate. Citrate + CoA <=> Acetyl-CoA + H2O + Oxaloacetate (R00351, EC 2.3.3.1). Catalysed by citrate synthase: 21399865, 21403798.
Step 2: Citrate => Isocitrate. Citrate <=> cis-Aconitate + H2O (R01325, EC 4.2.1.3). Catalysed by aconitate hydratase: 21385574, 21409265. Then: Isocitrate <=> cis-Aconitate + H2O (R01900, EC 4.2.1.3). Catalysed by aconitate hydratase: 21385574, 21409265. Alternatively: Citrate <=> Isocitrate (R01324, EC 4.2.1.3). Catalysed by aconitate hydratase: 21385574, 21409265.
Step 3: Isocitrate => 2-Oxoglutarate. Isocitrate + NADP+ <=> Oxalosuccinate + NADPH + H+ (R01899, EC 1.1.1.42). Catalysed by isocitrate dehydrogenase: 21391200, 21402150, 21403427. Then: Oxalosuccinate <=> 2-Oxoglutarate + CO2 (R00268, EC 1.1.1.42). Catalysed by isocitrate dehydrogenase: 21391200, 21402150, 21403427. Alternatively: Isocitrate + NADP+ <=> 2-Oxoglutarate + CO2 + NADPH + H+ (R00267, EC 1.1.1.42). Catalysed by isocitrate dehydrogenase: 21391200, 21402150, 21403427. Alternatively: Isocitrate + NAD+ <=> 2-Oxoglutarate + CO2 + NADH + H+ (R00709, EC 1.1.1.41). Catalysed by isocitrate dehydrogenase (NAD+): 21390016, 21407110.

Ornithine biosynthesis, glutamate => ornithine (module M00028, complete in this genome):
Step 1: L-Glutamate => N-Acetyl-L-glutamate. Acetyl-CoA + L-Glutamate <=> CoA + N-Acetyl-L-glutamate (R00259, EC 2.3.1.1). Catalysed by glutamate N-acetyltransferase / amino-acid N-acetyltransferase: 21397885; amino-acid N-acetyltransferase: 21392713.
Step 2: N-Acetyl-L-glutamate => N-Acetyl-L-glutamate 5-phosphate. ATP + N-Acetyl-L-glutamate <=> ADP + N-Acetyl-L-glutamate 5-phosphate (R02649, EC 2.7.2.8). Catalysed by acetylglutamate kinase: 21398033.
Step 3: N-Acetyl-L-glutamate 5-phosphate => N-Acetyl-L-glutamate 5-semialdehyde. N-Acetyl-L-glutamate 5-semialdehyde + Orthophosphate + NADP+ <=> N-Acetyl-L-glutamate 5-phosphate + NADPH + H+ (R03443, EC 1.2.1.38). Catalysed by N-acetyl-gamma-glutamyl-phosphate reductase: 21409534.
Step 4: N-Acetyl-L-glutamate 5-semialdehyde => N-Acetylornithine. N-Acetylornithine + 2-Oxoglutarate <=> N-Acetyl-L-glutamate 5-semialdehyde + L-Glutamate (R02283, EC 2.6.1.11). Catalysed by acetylornithine aminotransferase: 21399309.
Step 5: N-Acetylornithine => L-Ornithine. N-Acetylornithine + H2O <=> Acetate + L-Ornithine (R00669, EC 3.5.1.14, 3.5.1.16). Catalysed by acetylornithine deacetylase: 21406046; aminoacylase: 21386492, 21396903, 21403086. Alternatively: N-Acetylornithine + L-Glutamate <=> L-Ornithine + N-Acetyl-L-glutamate (R02282, EC 2.3.1.35). Catalysed by glutamate N-acetyltransferase / amino-acid N-acetyltransferase: 21397885.

Leucine biosynthesis, 2-oxoisovalerate => 2-oxoisocaproate (module M00432, complete in this genome):
Step 1: 3-Methyl-2-oxobutanoic acid + Acetyl-CoA => alpha-Isopropylmalate. alpha-Isopropylmalate + CoA <=> Acetyl-CoA + 3-Methyl-2-oxobutanoic acid + H2O (R01213, EC 2.3.3.13). Catalysed by 2-isopropylmalate synthase: 112091805, 21407440, 21407441.
Step 2: alpha-Isopropylmalate => (2R,3S)-3-Isopropylmalate. alpha-Isopropylmalate <=> 2-Isopropylmaleate + H2O (R03968, EC 4.2.1.33). Catalysed by 3-isopropylmalate/(R)-2-methylmalate dehydratase large subunit: 21394532; 3-isopropylmalate/(R)-2-methylmalate dehydratase small subunit: 21406831. Then: (2R,3S)-3-Isopropylmalate <=> 2-Isopropylmaleate + H2O (R04001, EC 4.2.1.33). Catalysed by 3-isopropylmalate/(R)-2-methylmalate dehydratase large subunit: 21394532; 3-isopropylmalate/(R)-2-methylmalate dehydratase small subunit: 21406831.
Step 3: (2R,3S)-3-Isopropylmalate => 4-Methyl-2-oxopentanoate. (2R,3S)-3-Isopropylmalate + NAD+ <=> (2S)-2-Isopropyl-3-oxosuccinate + NADH + H+ (R04426, EC 1.1.1.85). Catalysed by 3-isopropylmalate dehydrogenase: 21396654, 21405616. Then: 4-Methyl-2-oxopentanoate + CO2 <=> (2S)-2-Isopropyl-3-oxosuccinate (R01652). Non-enzymatic.

Isoleucine biosynthesis, pyruvate => 2-oxobutanoate (module M00535, partly present):
Step 1: Pyruvate => (R)-2-Methylmalate. Reaction R07399.
Step 2: (R)-2-Methylmalate => 2-Methylmaleate. (R)-2-Methylmalate <=> 2-Methylmaleate + H2O (R03896, EC 4.2.1.35). Catalysed by 3-isopropylmalate/(R)-2-methylmalate dehydratase large subunit: 21394532; 3-isopropylmalate/(R)-2-methylmalate dehydratase small subunit: 21406831.
Step 3: 2-Methylmaleate => D-erythro-3-Methylmalate. 2-Methylmaleate + H2O <=> D-erythro-3-Methylmalate (R03898, EC 4.2.1.35). Catalysed by 3-isopropylmalate/(R)-2-methylmalate dehydratase large subunit: 21394532; 3-isopropylmalate/(R)-2-methylmalate dehydratase small subunit: 21406831.
Step 4: D-erythro-3-Methylmalate => 2-Oxobutanoate. 2-Oxobutanoate + CO2 + NADH + H+ <=> D-erythro-3-Methylmalate + NAD+ (R00994, EC 1.1.1.85). Catalysed by 3-isopropylmalate dehydrogenase: 21396654, 21405616.

Further reactions:
* L-Aspartate => 4-Phospho-L-aspartate. ATP + L-Aspartate <=> ADP + 4-Phospho-L-aspartate (R00480, EC 2.7.2.4). Catalysed by aspartate kinase: 21392051, 21396336.
* 4-Phospho-L-aspartate => L-Aspartate 4-semialdehyde. L-Aspartate 4-semialdehyde + Orthophosphate + NADP+ <=> 4-Phospho-L-aspartate + NADPH + H+ (R02291, EC 1.2.1.11). Catalysed by aspartate-semialdehyde dehydrogenase: 21388986.
* 2-Oxoglutarate <=> L-Glutamate. L-Alanine + 2-Oxoglutarate <=> Pyruvate + L-Glutamate (R00258, EC 2.6.1.2). Catalysed by alanine transaminase: 21400974; glutamate--glyoxylate aminotransferase: 21410308.
* Links 2-Oxoglutarate + L-Phenylalanine and L-Glutamate + Phenylpyruvate. L-Phenylalanine + 2-Oxoglutarate <=> Phenylpyruvate + L-Glutamate (R00694, EC 2.6.1.1). Catalysed by aspartate aminotransferase, chloroplastic: 21397594; aspartate aminotransferase, cytoplasmic: 112092292, 21390673, 21396462; aspartate aminotransferase, mitochondrial: 112093060, 21393665, 21399426.
* Links 2-Oxoglutarate + L-Tyrosine and L-Glutamate + 3-(4-Hydroxyphenyl)pyruvate. L-Tyrosine + 2-Oxoglutarate <=> 3-(4-Hydroxyphenyl)pyruvate + L-Glutamate (R00734, EC 2.6.1.1). Catalysed by aspartate aminotransferase, chloroplastic: 21397594; aspartate aminotransferase, cytoplasmic: 112092292, 21390673, 21396462; aspartate aminotransferase, mitochondrial: 112093060, 21393665, 21399426.
* 2-Oxoglutarate => Succinyl-CoA. 2-Oxoglutarate + CoA + NAD+ <=> Succinyl-CoA + CO2 + NADH + H+ (R08549, EC 1.2.1.105). Catalysed by 2-oxoglutarate dehydrogenase E1 component: 21408089; dihydrolipoyl dehydrogenase: 21391122, 21408817; 2-oxoglutarate dehydrogenase E2 component (dihydrolipoamide succinyltransferase): 21395175.
* 2-Oxoadipate => Glutaryl-CoA. 2-Oxoadipate + CoA + NAD+ <=> Glutaryl-CoA + CO2 + NADH + H+ (R01933, EC 1.2.1.-). Catalysed by dihydrolipoyl dehydrogenase: 21391122, 21408817; 2-oxoglutarate dehydrogenase E2 component (dihydrolipoamide succinyltransferase): 21395175.
* Pyruvate => Acetyl-CoA. Pyruvate + CoA + NAD+ <=> Acetyl-CoA + CO2 + NADH + H+ (R00209, EC 1.2.1.104). Catalysed by pyruvate dehydrogenase E1 component subunit alpha: 21383702, 21402566, 21410458; pyruvate dehydrogenase E1 component subunit beta: 21400491, 21404496; dihydrolipoyl dehydrogenase: 21391122, 21408817; pyruvate dehydrogenase E2 component (dihydrolipoyllysine-residue acetyltransferase): 21384792, 21386766, 21399424, 21399495, 21399855, 21407998.
* 3-Methyl-2-oxobutanoic acid => 2-Methylpropanoyl-CoA. 3-Methyl-2-oxobutanoic acid + CoA + NAD+ <=> 2-Methylpropanoyl-CoA + CO2 + NADH + H+ (R01210, EC 1.2.1.25). Catalysed by 2-oxoisovalerate dehydrogenase E1 component subunit alpha: 21403577; 2-oxoisovalerate dehydrogenase E1 component subunit beta: 21388555; dihydrolipoyl dehydrogenase: 21391122, 21408817; 2-oxoisovalerate dehydrogenase E2 component (dihydrolipoyl transacylase): 21390612.
* 2-Oxobutanoate <=> (S)-2-Aminobutanoate. (S)-2-Aminobutanoate + 2-Oxoglutarate <=> 2-Oxobutanoate + L-Glutamate (R10991, EC 2.6.1.42). Catalysed by branched-chain amino acid aminotransferase: 21385782, 21390509, 21390510, 21391165.
* 2-Oxobutanoate <=> (S)-2-Aminobutanoate. L-Alanine + 2-Oxobutanoate <=> Pyruvate + (S)-2-Aminobutanoate (R10992, EC 2.6.1.44). Catalysed by alanine-glyoxylate transaminase / (R)-3-amino-2-methylpropionate-pyruvate transaminase: 21403014, 21404820.
* (S)-3-Methyl-2-oxopentanoic acid => (S)-2-Methylbutanoyl-CoA. (S)-3-Methyl-2-oxopentanoic acid + CoA + NAD+ <=> (S)-2-Methylbutanoyl-CoA + CO2 + NADH + H+ (R03171, EC 1.2.1.25). Catalysed by 2-oxoisovalerate dehydrogenase E1 component subunit alpha: 21403577; 2-oxoisovalerate dehydrogenase E1 component subunit beta: 21388555; dihydrolipoyl dehydrogenase: 21391122, 21408817; 2-oxoisovalerate dehydrogenase E2 component (dihydrolipoyl transacylase): 21390612.
* Oxaloacetate <=> L-Aspartate. L-Aspartate + 2-Oxoglutarate <=> Oxaloacetate + L-Glutamate (R00355, EC 2.6.1.1). Catalysed by aspartate aminotransferase, chloroplastic: 21397594; aspartate aminotransferase, cytoplasmic: 112092292, 21390673, 21396462; aspartate aminotransferase, mitochondrial: 112093060, 21393665, 21399426.
* alpha-Isopropylmalate => (2R,3S)-3-Isopropylmalate. (2R,3S)-3-Isopropylmalate <=> alpha-Isopropylmalate (R10170, EC 4.2.1.33). Catalysed by 3-isopropylmalate/(R)-2-methylmalate dehydratase large subunit: 21394532; 3-isopropylmalate/(R)-2-methylmalate dehydratase small subunit: 21406831.
* (2R,3S)-3-Isopropylmalate => 4-Methyl-2-oxopentanoate. (2R,3S)-3-Isopropylmalate + NAD+ <=> 4-Methyl-2-oxopentanoate + CO2 + NADH + H+ (R10052, EC 1.1.1.85). Catalysed by 3-isopropylmalate dehydrogenase: 21396654, 21405616.
* 4-Methyl-2-oxopentanoate <=> L-Leucine. L-Leucine + 2-Oxoglutarate <=> 4-Methyl-2-oxopentanoate + L-Glutamate (R01090, EC 2.6.1.42). Catalysed by branched-chain amino acid aminotransferase: 21385782, 21390509, 21390510, 21391165.
* 4-Methyl-2-oxopentanoate => 3-Methylbutanoyl-CoA. 4-Methyl-2-oxopentanoate + CoA + NAD+ <=> 3-Methylbutanoyl-CoA + CO2 + NADH + H+ (R01651, EC 1.2.1.25). Catalysed by 2-oxoisovalerate dehydrogenase E1 component subunit alpha: 21403577; 2-oxoisovalerate dehydrogenase E1 component subunit beta: 21388555; dihydrolipoyl dehydrogenase: 21391122, 21408817; 2-oxoisovalerate dehydrogenase E2 component (dihydrolipoyl transacylase): 21390612.
* L-Alanine <=> Pyruvate. L-Alanine + Glyoxylate <=> Pyruvate + Glycine (R00369, EC 2.6.1.44). Catalysed by alanine-glyoxylate transaminase / (R)-3-amino-2-methylpropionate-pyruvate transaminase: 21403014, 21404820; alanine-glyoxylate transaminase / serine-glyoxylate transaminase / serine-pyruvate transaminase: 21385682; glutamate--glyoxylate aminotransferase: 21410308.
* Indolylmethylthiohydroximate => Indolylmethyl-desulfoglucosinolate. Indolylmethylthiohydroximate + UDP-glucose <=> Indolylmethyl-desulfoglucosinolate + UDP (R08164, EC 2.4.1.195). Catalysed by N-hydroxythioamide S-beta-glucosyltransferase: 21389846, 21410438.
* 2-(2'-Methylthio)ethylmalic acid <=> 3-(2'-Methylthio)ethylmalic acid (R08620, EC 4.2.1.170). Catalysed by 3-isopropylmalate/(R)-2-methylmalate dehydratase large subunit: 21394532.
* Links 2-Oxo-5-methylthiopentanoic acid and Homomethionine. 2-Oxo-5-methylthiopentanoic acid + L-Amino acid <=> Homomethionine + 2-Oxo acid (R08622, EC 2.6.1.-). Catalysed by branched-chain amino acid aminotransferase: 21385782, 21390509, 21390510, 21391165.
* 4-Methylthiobutylthiohydroximate => 3-Methylthiopropyl-desulfoglucosinolate. 4-Methylthiobutylthiohydroximate + UDP-glucose <=> 3-Methylthiopropyl-desulfoglucosinolate + UDP (R08668, EC 2.4.1.195). Catalysed by N-hydroxythioamide S-beta-glucosyltransferase: 21389846, 21410438.
* 2-(3'-Methylthio)propylmalic acid <=> 3-(3'-Methylthio)propylmalic acid (R08624, EC 4.2.1.170). Catalysed by 3-isopropylmalate/(R)-2-methylmalate dehydratase large subunit: 21394532.
* Links 2-Oxo-6-methylthiohexanoic acid and Dihomomethionine. 2-Oxo-6-methylthiohexanoic acid + L-Amino acid <=> Dihomomethionine + 2-Oxo acid (R08626, EC 2.6.1.-). Catalysed by branched-chain amino acid aminotransferase: 21385782, 21390509, 21390510, 21391165.
* 2-(4'-Methylthio)butylmalic acid <=> 3-(4'-Methylthio)butylmalic acid (R08628, EC 4.2.1.170). Catalysed by 3-isopropylmalate/(R)-2-methylmalate dehydratase large subunit: 21394532.
* 2-(5'-Methylthio)pentylmalic acid <=> 3-(5'-Methylthio)pentylmalic acid (R08634, EC 4.2.1.170). Catalysed by 3-isopropylmalate/(R)-2-methylmalate dehydratase large subunit: 21394532.
* 2-(6'-Methylthio)hexylmalic acid <=> 3-(6'-Methylthio)hexylmalic acid (R08641, EC 4.2.1.170). Catalysed by 3-isopropylmalate/(R)-2-methylmalate dehydratase large subunit: 21394532.
* 2-(7'-Methylthio)heptylmalic acid <=> 3-(7'-Methylthio)heptylmalic acid (R08645, EC 4.2.1.170). Catalysed by 3-isopropylmalate/(R)-2-methylmalate dehydratase large subunit: 21394532.
* Phenylacetothiohydroximate => Benzyl-desulfoglucosinolate. UDP-glucose + Phenylacetothiohydroximate <=> UDP + Desulfoglucotropeolin (R03213, EC 2.4.1.195). Catalysed by N-hydroxythioamide S-beta-glucosyltransferase: 21389846, 21410438.

Modules complete in this genome:
* Valine/isoleucine biosynthesis, pyruvate => valine / 2-oxobutanoate => isoleucine (M00019)
* Ornithine biosynthesis, glutamate => ornithine (M00028)
* Citrate cycle, first carbon oxidation, oxaloacetate => 2-oxoglutarate (M00010)
* Leucine biosynthesis, 2-oxoisovalerate => 2-oxoisocaproate (M00432)
* Pyruvate oxidation, pyruvate => acetyl-CoA (M00307)
